Generated from BioCyc Pathway/Genome Database (ErlonMendes/Engenharia-Quimica-MATLAB): L-isoleucine biosynthesis I (from threonine)
Organism: Clostridium acetobutylicum ATCC 824
3 reactions and 2 genes.

1. RXN-15122
   L-threonine -> (2Z)-2-aminobut-2-enoate + H2O + H+  (CCO-CYTOSOL)
   Genes: (CA_C0673) or (CA_C0674)

2. RXN-15121
   (2Z)-2-aminobut-2-enoate -> 2-iminobutanoate  (CCO-CYTOSOL)

3. RXN-15123, EC 3.5.99.-
   H+ + 2-iminobutanoate + H2O -> 2-oxobutanoate + ammonium  (CCO-CYTOSOL)

Genes: CA_C0673, CA_C0674